AGORA2 Lachnoclostridium nov ERR171273: Lysine metabolism
Organism: Lachnoclostridium nov ERR171273
5 reactions and 6 genes.
Reactions are grouped by the subsystem they have in other AGORA2 strains.

1. L,L-diaminopimelate aminotransferase (26DAPLLAT), EC 2.6.1.83
   LL-2,6-Diaminoheptanedioate + 2-Oxoglutarate <=> L-glutamate + H2O + H+ + 2,3,4,5-Tetrahydrodipicolinate  (cytoplasm)
   Genes: ERR171273.contigs.RAST.CDS.382

2. diaminopimelate epimerase (DAPE), EC 5.1.1.7
   LL-2,6-Diaminoheptanedioate <=> meso-2,6-Diaminoheptanedioate  (cytoplasm)
   Genes: ERR171273.contigs.RAST.CDS.870 or ERR171273.contigs.RAST.CDS.383

3. diaminopimelate decarboxylase (DAPDC), EC 4.1.1.20
   meso-2,6-Diaminoheptanedioate + H+ => CO2 + L-lysine  (cytoplasm)
   Genes: ERR171273.contigs.RAST.CDS.99 or ERR171273.contigs.RAST.CDS.215

4. Lysine 2,3-aminomutase (EC 5.4.3.2) (LYSAM)
   L-lysine <=> (3S)-3,6-Diaminohexanoate  (cytoplasm)
   Genes: ERR171273.contigs.RAST.CDS.463

5. L-2-Amino-6-oxopimelate conversion to 2,3,4,5-Tetrahydrodipicolinate (spontaneous) (L2A6ODs)
   L-2-Amino-6-oxopimelate => H2O + H+ + 2,3,4,5-Tetrahydrodipicolinate  (cytoplasm)

Genes: ERR171273.contigs.RAST.CDS.382, ERR171273.contigs.RAST.CDS.99, ERR171273.contigs.RAST.CDS.215, ERR171273.contigs.RAST.CDS.870, ERR171273.contigs.RAST.CDS.383, ERR171273.contigs.RAST.CDS.463